JX_bin_9_pep (JianfengLiu1/Biohydrogen_GEMs_iMeta): Folate Metabolism
Organism: an organism or community that the file does not name
11 reactions and 11 genes.
The model file names no subsystems; reactions are grouped by the subsystem or pathway that their identifiers have in BiGG, VMH, KEGG or MetaCyc, so a group may be only a fragment of its pathway.

1. Alkaline phosphatase  Dihydroneopterin (AKP1), EC 3.1.3.1
   2-Amino-4-hydroxy-6-(erythro-1,2,3-trihydroxypropyl)dihydropteridine triphosphate + 3 H2O => Dihydroneopterin + 2 H+ + 3 Phosphate  (cytosol)
   Genes: JX_bin_9_GM001436
   KEGG R04620; MetaNetX MNXR139295

2. Folate reductase (FOLR2), EC 1.5.1.3
   Folate + Nicotinamide adenine dinucleotide phosphate - reduced + H+ => 7,8-Dihydrofolate + Nicotinamide adenine dinucleotide phosphate  (cytosol)
   Genes: JX_bin_9_GM000917
   Rhea 31103, 31104; KEGG R02236; MetaNetX MNXR97400

3. Glycine Cleavage System (GLYCL), EC 1.4.4.2, 1.8.1.4, 2.1.2.10
   Glycine + Nicotinamide adenine dinucleotide + 5,6,7,8-Tetrahydrofolate => CO2 + 5,10-Methylenetetrahydrofolate + Nicotinamide adenine dinucleotide - reduced + Ammonium  (cytosol)
   Genes: JX_bin_9_GM000834 and JX_bin_9_GM000835 and JX_bin_9_GM000836 and JX_bin_9_GM000837
   Rhea 27758, 27759; KEGG R01221; MetaNetX MNXR100330

4. Methylenetetrahydrofolate dehydrogenase (NADP) (MTHFD), EC 1.5.1.5
   5,10-Methylenetetrahydrofolate + Nicotinamide adenine dinucleotide phosphate <=> 5,10-Methenyltetrahydrofolate + Nicotinamide adenine dinucleotide phosphate - reduced  (cytosol)
   Genes: JX_bin_9_GM001025
   Rhea 22812, 22813; KEGG R01220; MetaNetX MNXR101749

5. Methenyltetrahydrofolate cyclohydrolase (MTHFC), EC 1.5.1.15, 3.5.4.9
   H2O + 5,10-Methenyltetrahydrofolate <=> 10-Formyltetrahydrofolate + H+  (cytosol)
   Genes: JX_bin_9_GM001025
   Rhea 23700, 23701; KEGG R01655; MetaNetX MNXR101748

6. Tetrahydrofolate aminomethyltransferase (THFAT), EC 2.1.2.10
   H2O + 5,10-Methenyltetrahydrofolate => 5-Formyltetrahydrofolate + H+  (cytosol)
   Genes: JX_bin_9_GM000459
   Rhea 34767, 34768; KEGG R02300; MetaNetX MNXR99614

7. Aminomethyltransferase (FOMETRi), EC 2.1.2.10
   5-Formyltetrahydrofolate + H+ => H2O + 5,10-Methenyltetrahydrofolate  (cytosol)
   Rhea 34767, 34768; KEGG R02300; MetaNetX MNXR99614

8. 5,10-methylenetetrahydrofolate reductase (NADH) (MTHFR2), EC 1.5.1.20
   2 H+ + 5,10-Methylenetetrahydrofolate + Nicotinamide adenine dinucleotide - reduced => 5-Methyltetrahydrofolate + Nicotinamide adenine dinucleotide  (cytosol)
   Genes: JX_bin_9_GM001245
   Rhea 19821, 19822; KEGG R07168; MetaNetX MNXR101751

9. 5 10 methylenetetrahydrofolatereductase  NADPH (MTHFR3), EC 1.5.1.20
   2 H+ + 5,10-Methylenetetrahydrofolate + Nicotinamide adenine dinucleotide phosphate - reduced => 5-Methyltetrahydrofolate + Nicotinamide adenine dinucleotide phosphate  (cytosol)
   Genes: JX_bin_9_GM001245
   Rhea 19817, 19818; KEGG R01224; MetaNetX MNXR101752

10. 2-amino-4-hydroxy-6-hydroxymethyldihydropteridine diphosphokinase (HPPK)
   2 Amino 4 hydroxy 6 hydroxymethyl 7 8 dihydropteridine + ATP => 2 Amino 4 hydroxy 6 hydroxymethyl 7 8 dihydropteridine diphosphate + AMP + H+  (cytosol)
   Genes: JX_bin_9_GM000213
   MetaNetX MNXR138523

11. Dihydropteroate synthase (FOLD3), EC 2.5.1.15
   2 Amino 4 hydroxy 6 hydroxymethyl 7 8 dihydropteridine diphosphate + 4-Aminobenzoate => Dihydropteroate + Diphosphate  (cytosol)
   Genes: JX_bin_9_GM000788
   MetaNetX MNXR143108

Genes: JX_bin_9_GM001436, JX_bin_9_GM000788, JX_bin_9_GM000917, JX_bin_9_GM000834, JX_bin_9_GM000835, JX_bin_9_GM000836, JX_bin_9_GM000837, JX_bin_9_GM000213, JX_bin_9_GM001025, JX_bin_9_GM001245, JX_bin_9_GM000459